A KEGG organism pathway
Organism: Staphylococcus aureus subsp. aureus VC40 (Prokaryotes > Bacteria > Bacilli > Staphylococcus)
Derived from the reference map by orthology, which does not show that the pathway is active here.

Reaction sequence 1
Step 1: Acetyl-CoA <=> Acetyl phosphate. Acetyl-CoA + Orthophosphate <=> CoA + Acetyl phosphate (R00230, EC 2.3.1.8). Catalysed by phosphate acetyltransferase: eutD (SAVC_02525).
Step 2: Acetyl phosphate <=> Acetate. ATP + Acetate <=> ADP + Acetyl phosphate (R00315, EC 2.7.2.1). Catalysed by acetate kinase: SAVC_07765.

Further reactions
* L-Glutamate => 2-Oxoglutarate. L-Glutamate + NAD+ + H2O <=> 2-Oxoglutarate + Ammonia + NADH + H+ (R00243, EC 1.4.1.2). Catalysed by glutamate dehydrogenase: SAVC_03965.
* Taurine => 5-L-Glutamyl-taurine. (5-L-Glutamyl)-peptide + Taurine <=> Peptide + 5-L-Glutamyl-taurine (R01687, EC 2.3.2.2). Catalysed by gamma-glutamyltranspeptidase / glutathione hydrolase: SAVC_00785.
* L-Alanine <=> Pyruvate. L-Alanine + NAD+ + H2O <=> Pyruvate + Ammonia + NADH + H+ (R00396, EC 1.4.1.1). Catalysed by alanine dehydrogenase: SAVC_06450, SAVC_07755.

This pathway is Taurine and hypotaurine metabolism - Staphylococcus aureus subsp. aureus VC40.
KEGG pathway suv00430
Class: Metabolism > Metabolism of other amino acids

Modules complete in this genome
* Phosphate acetyltransferase-acetate kinase pathway, acetyl-CoA => acetate (M00579)
